A KEGG organism pathway
Organism: Rhodococcus sp. W8901 (Prokaryotes > Bacteria > Actinomycetota > Rhodococcus)
The steps and any description are KEGG's general ones. This genome's genes are matched to them by orthology.
Only part of this genome's gene assignments is listed here.

Reactions:
* Nitrate => Nitrite. Nitrite + Acceptor + H2O <=> Nitrate + Reduced acceptor (R00798, EC 1.7.99.-). Catalysed by assimilatory nitrate reductase electron transfer subunit: HUN07_18965.

Name of this pathway: Nitrogen cycle - Rhodococcus sp. W8901
KEGG pathway rhwq01310
Class: Pathway map
